A KEGG organism pathway
Organism: Devosia sp. D6-9 (Prokaryotes > Bacteria > Alphaproteobacteria > Devosia)
Genes are placed on KEGG's reference pathway by orthology. The organism may not use every step.
Only part of this genome's gene assignments is listed here.

Genes
secA (GHV40_03435): preprotein translocase subunit SecA [K03070; EC 7.4.2.8]
secB (GHV40_03870): preprotein translocase subunit SecB [K03071]
secE (GHV40_09015): preprotein translocase subunit SecE [K03073]
secG (GHV40_12435): preprotein translocase subunit SecG [K03075]
secY (GHV40_09190): preprotein translocase subunit SecY [K03076]
ftsY (GHV40_02515): fused signal recognition particle receptor [K03110]
tatA (GHV40_11165): sec-independent protein translocase protein TatA [K03116]
tatB (GHV40_11170): sec-independent protein translocase protein TatB [K03117]
tatC (GHV40_11175): sec-independent protein translocase protein TatC [K03118]
yajC (GHV40_11200): preprotein translocase subunit YajC [K03210]
yidC (GHV40_19040): YidC/Oxa1 family membrane protein insertase [K03217]
secD (GHV40_11205): SecD/SecF fusion protein [K12257]

This pathway is Bacterial secretion system - Devosia sp. D6-9.
KEGG pathway devd03070
Class: Environmental Information Processing > Membrane transport
